384638.0 (lanl/friendlyNets): Peptidoglycan biosynthesis
Organism: [Bacteroides] pectinophilus
7 reactions and 5 genes.
The model file names no subsystems; reactions are grouped by the subsystem or pathway that their identifiers have in BiGG, VMH, KEGG or MetaCyc, so a group may be only a fragment of its pathway.

reaction | equation | compartment | EC | gene rule | PMID
UDP-N-acetylmuramoyl-L-alanyl-D-glutamyl-L-lysine:alanyl-D-alanine | Ala-Ala + UDP-N-acetylmuramoyl-L-alanyl-gamma-D-glutamyl-L-lysine + ATP → ADP + Phosphate + H+ + UDPMurAc(oyl-L-Ala-D-gamma-Glu-L-Lys-D-Ala-D-Ala) | cytosol | 6.3.2.10 | UWN96240.1 | -
UDPMurAc(oyl-L-Ala-D-gamma-Glu-L-Lys-D-Ala-D-Ala):undecaprenyl-phosphate phospho-N-acetylmuramoyl-pentapeptide-transferase | Undecaprenylphosphate + UDPMurAc(oyl-L-Ala-D-gamma-Glu-L-Lys-D-Ala-D-Ala) ⇌ MurAc(oyl-L-Ala-D-gamma-Glu-L-Lys-D-Ala-D-Ala)-diphospho- undecaprenol + UMP | cytosol | 2.7.8.13 | UWN96031.1 | -
UDP-N-acetylmuramoyl-L-alanyl-gamma-D-glutamyl-meso-2,6-diaminopimeloyl-D-alanyl-D-alanine:undecaprenyl-phosphate phospho-N-acetylmuramoyl-pentapeptide-transferase | UDP-N-acetylmuramoyl-L-alanyl-D-glutamyl-6-carboxy-L-lysyl-D-alanyl- D-alanine + Undecaprenylphosphate ⇌ UMP + Undecaprenyl-diphospho-N-acetylmuramoyl-L-alanyl-D-glutamyl-meso-2-6-diaminopimeloyl-D-alanyl-D-alanine | cytosol | 2.7.8.13 | UWN96031.1 | -
UDP-N-acetyl-D-glucosamine:undecaprenyl-diphospho-N-acetylmuramoyl-L-alanyl-gamma-D-glutamyl-meso-2,6-diaminopimeloyl-D-alanyl-D-alanine 4-beta-N-acetylglucosaminlytransferase | UDP-N-acetylglucosamine + Undecaprenyl-diphospho-N-acetylmuramoyl-L-alanyl-D-glutamyl-meso-2-6-diaminopimeloyl-D-alanyl-D-alanine ⇌ UDP + Undecaprenyl-diphospho-N-acetylmuramoyl--N-acetylglucosamine-L-ala-D-glu-meso-2-6-diaminopimeloyl-D-ala-D-ala | cytosol | 2.4.1.227 | UWN96114.1 | -
UDP-N-acetyl-D-glucosamine:N-acetyl-alpha-D-muramyl(oyl-L-Ala-gamma-D-Glu-L-Lys-D-Ala-D-Ala)-diphosphoundecaprenol 4-beta-N-acetylglucosaminlytransferase | UDP-N-acetylglucosamine + MurAc(oyl-L-Ala-D-gamma-Glu-L-Lys-D-Ala-D-Ala)-diphospho- undecaprenol ⇌ UDP + Undecaprenyl-diphospho-N-acetylmuramoyl-(N-acetylglucosamine)-L-alanyl-gamma-D-glutamyl-L-lysyl-D-alanyl-D-alanine | cytosol | 2.4.1.227 | UWN96114.1 | -
Undecaprenyl-diphospho-N-acetylmuramoyl-(N-acetylglucosamine)-L-alanyl-gamma-D-glutamyl-L-lysyl-D-alanyl-D-alanine:ammonia ligase (ADP-forming) | Undecaprenyl-diphospho-N-acetylmuramoyl-(N-acetylglucosamine)-L-alanyl-gamma-D-glutamyl-L-lysyl-D-alanyl-D-alanine + ATP + NH3 → Undecaprenyl-diphospho-N-acetylmuramoyl-(N-acetylglucosamine)-L-alanyl-D-isoglutaminyl-L-lysyl-D-alanyl-D-alanine + ADP + Phosphate + H+ | cytosol | 6.3.5.- | UWN95030.1 | -
Undecaprenyl-diphosphate phosphohydrolase | H2O + Bactoprenyl diphosphate → Phosphate + 2 H+ + Undecaprenylphosphate | cytosol | 3.6.1.27 | UWN96967.1 | -

Genes: UWN96114.1, UWN96031.1, UWN95030.1, UWN96240.1, UWN96967.1